KBase model GCF_000214355.1: Pantothenate and CoA biosynthesis
Organism: Leadbettera azotonutricia ZAS-9
10 reactions and 6 genes.
The model file names no subsystems; reactions are grouped by the subsystem or pathway that their identifiers have in BiGG, VMH, KEGG or MetaCyc, so a group may be only a fragment of its pathway.

1. CoA:apo-[acyl-carrier-protein] pantetheinephosphotransferase, EC 2.7.8.-, 2.7.8.7
   CoA + apo-ACP <-> Adenosine 3-5-bisphosphate + ACP  (cytosol)
   Genes: TREAZ_RS10240

2. (R)-Pantoate:NADP+ 2-oxidoreductase, EC 1.1.1.169
   NADP + Pantoate <-> NADPH + H+ + 2-Dehydropantoate  (cytosol)
   Genes: TREAZ_RS13920 or TREAZ_RS14820

3. 2,3-Dihydroxy-3-methylbutanoate:NADP+ oxidoreductase (isomerizing), EC 1.1.1.86
   NADPH + H+ + ALCTT <-> NADP + 2,3-Dihydroxy-isovalerate  (cytosol)
   Genes: TREAZ_RS13920

4. 2,3-Dihydroxy-3-methylbutanoate hydro-lyase, EC 4.2.1.9
   2,3-Dihydroxy-isovalerate -> H2O + 3-Methyl-2-oxobutanoate  (cytosol)
   Genes: TREAZ_RS13900

5. 5,10-Methylenetetrahydrofolate:3-methyl-2-oxobutanoate hydroxymethyltransferase, EC 2.1.2.11
   H2O + 3-Methyl-2-oxobutanoate + 5-10-Methylenetetrahydrofolate -> Tetrahydrofolate + 2-Dehydropantoate  (cytosol)

6. ATP:pantothenate 4'-phosphotransferase, EC 2.7.1.33
   ATP + PAN -> ADP + H+ + 4-phosphopantothenate  (cytosol)

7. (R)-4'-Phosphopantothenate:L-cysteine ligase, EC 6.3.2.5
   CTP + L-Cysteine + 4-phosphopantothenate -> PPi + CMP + 2 H+ + (R)-4'-Phosphopantothenoyl-L-cysteine  (cytosol)

8. N-[(R)-4'-Phosphopantothenoyl]-L-cysteine carboxy-lyase, EC 4.1.1.36
   H+ + (R)-4'-Phosphopantothenoyl-L-cysteine -> CO2 + Phosphopantetheine  (cytosol)

9. ATP:pantetheine-4'-phosphate adenylyltransferase, EC 2.7.7.3
   ATP + Phosphopantetheine <-> PPi + Dephospho-CoA  (cytosol)
   Genes: TREAZ_RS12540

10. ATP:dephospho-CoA 3'-phosphotransferase, EC 2.7.1.24
   ATP + Dephospho-CoA -> ADP + CoA + H+  (cytosol)
   Genes: TREAZ_RS00475

Genes: TREAZ_RS13900, TREAZ_RS00475, TREAZ_RS12540, TREAZ_RS10240, TREAZ_RS13920, TREAZ_RS14820